CoA synthesis in Bacillus cereus BAG4O 1
Subsystem of AGORA2 Bacillus cereus BAG4O 1, a genome-scale metabolic model of Bacillus cereus BAG4O 1, version 2.01. It holds 12 reactions and 15 genes.

1. acyl-carrier protein synthase (ACPS1), EC 2.7.8.7
   apoprotein + Coenzyme A → acyl carrier protein + proton + adenosine 3,5-bismonophosphate(4-)  (cytosol)
   Genes: IE7_RS00795

2. ATP:Pantothenate 4-Phosphotransferase (r0578), EC 2.7.1.33
   ATP + pantetheine ⇌ ADP + proton + Pantetheine 4-phosphate  (cytosol)
   Genes: 1053185.3.2753_8.peg or 1053185.3.5421_9.peg

3. Phosphopantetheine Adenylyltransferase (Ec 2.7.7.3) (PTPAT)
   ATP + proton + Pantetheine 4-phosphate → Dephospho-CoA + Diphosphate  (cytosol)
   Genes: 1053185.3.298_16.peg or 1053185.3.3834_15.peg

4. Dephospho Coenzyme A Kinase (DPCOAK), EC 2.7.1.24
   ATP + Dephospho-CoA → ADP + Coenzyme A + proton  (cytosol)
   Genes: 1053185.3.4476_12.peg

5. 2 dehydropantoate formaldehyde lyase 3 methyl 2 oxobutanoate forming (2DHPL)
   2-Dehydropantoate ⇌ 3-methyl-2-oxobutanoate + formaldehyde  (cytosol)
   Genes: IE7_RS01120

6. 3-methyl-2-oxobutanoate hydroxymethyltransferase (MOHMT), EC 2.1.2.11
   3-methyl-2-oxobutanoate + Water + 5,10-Methylenetetrahydrofolate → 2-Dehydropantoate + 5,6,7,8-Tetrahydrofolate  (cytosol)
   Genes: 1053185.3.1383.peg

7. 2-dehydropantoate 2-reductase (DPR), EC 1.1.1.169
   2-Dehydropantoate + proton + Nicotinamide adenine dinucleotide phosphate - reduced → Nicotinamide adenine dinucleotide phosphate + (R)-Pantoate  (cytosol)
   Genes: 1053185.3.1653.peg or 1053185.3.3825.peg

8. pantothenate synthase (PANTS), EC 6.3.2.1
   beta-alanine + ATP + (R)-Pantoate → AMP + proton + (R)-Pantothenate + Diphosphate  (cytosol)
   Genes: 1053185.3.1384.peg

9. Pantothenate Kinase (PNTK), EC 2.7.1.33
   ATP + (R)-Pantothenate → D-4-Phosphopantothenate + ADP + proton  (cytosol)
   Genes: 1053185.3.2753_8.peg or 1053185.3.5421_9.peg

10. Phosphopantothenate-Cysteine Ligase (PPNCL3), EC 6.3.2.-, 6.3.2.5
   D-4-Phosphopantothenate + ATP + L-cysteine → N-((R)-4-Phosphopantothenoyl)-L-cysteine + AMP + proton + Diphosphate  (cytosol)
   Genes: IE7_RS18845 or IE7_RS13930

11. Phosphopantothenoylcysteine Decarboxylase (PPCDC), EC 4.1.1.36
   N-((R)-4-Phosphopantothenoyl)-L-cysteine + proton → Carbon dioxide + Pantetheine 4-phosphate  (cytosol)
   Genes: 1053185.3.3775.peg

12. (R)-4-Phosphopantothenate:L-Cysteine Ligase Ec:6.3.2.5 (r0671)
   D-4-Phosphopantothenate + CTP + L-cysteine → N-((R)-4-Phosphopantothenoyl)-L-cysteine + CMP + proton + Diphosphate  (cytosol)
   Genes: 1053185.3.2771.peg or 1053185.3.3775.peg